Cysteine Metabolism in an organism or community that the file does not name
Subsystem of NT5007 (franciscozorrilla/melanie_screen_GEMs), a genome-scale metabolic model of an organism or community that the file does not name. It holds 8 reactions and 8 genes.
The model file names no subsystems; reactions are grouped by the subsystem or pathway that their identifiers have in BiGG, VMH, KEGG or MetaCyc, so a group may be only a fragment of its pathway.

reaction | equation | compartment | EC | gene rule | PMID
AMPTASECG: Alanyl aminopeptidase (cys-gly) | Cys-Gly + H2O => L-Cysteine + Glycine | cytosol | 3.4.13.18 | NZ_WBOA01000001_1_362 or NZ_WBOA01000001_1_899 | -
CYSDSF: Cysteine desulfurase | L-Cysteine => L-Alanine + Sulfur | cytosol | - | NZ_WBOA01000001_1_362 | -
SADT2: Sulfate adenyltransferase | ATP + GTP + H2O + Sulfate => Adenosine 5'-phosphosulfate + GDP + Phosphate + Diphosphate | cytosol | 2.7.7.4 | NZ_WBOA01000001_1_385 | -
ADSK: Adenylyl-sulfate kinase | Adenosine 5'-phosphosulfate + ATP => ADP + H+ + 3'-Phosphoadenylyl sulfate | cytosol | 2.7.1.25 | NZ_WBOA01000001_1_398 | -
PAPSR: Phosphoadenylyl-sulfate reductase (thioredoxin) | 3'-Phosphoadenylyl sulfate + Reduced thioredoxin => 2 H+ + Adenosine 3',5'-bisphosphate + Sulfite + Oxidized thioredoxin | cytosol | 1.8.4.8 | NZ_WBOA01000001_1_121 or NZ_WBOA01000005_1_22 | -
BPNT: 3',5'-bisphosphate nucleotidase | H2O + Adenosine 3',5'-bisphosphate => AMP + Phosphate | cytosol | 3.1.3.7 | - | -
SULR: Sulfite reductase  NADPH2 | 5 H+ + 3 NADPH + Sulfite => 3 H2O + Hydrogen sulfide + 3 NADP+ | cytosol | 1.8.1.2 | NZ_WBOA01000001_1_914 | -
SERAT: Serine O-acetyltransferase | Acetyl-CoA + L-Serine <=> O-Acetyl-L-serine + CoA | cytosol | 2.3.1.30 | NZ_WBOA01000002_1_264 | -